P_copri_DSM18205 (cumbof/muODE): L-lysine biosynthesis I
Organism: an organism or community that the file does not name
8 reactions and 8 genes.

1. ATP:L-aspartate 4-phosphotransferase, EC 2.7.2.4
   ATP + L-Aspartate <-> ADP + 4-Phospho-L-aspartate  (cytosol)
   Genes: NZ_GG662007_1_733 or NZ_GG662014_1_417

2. L-Aspartate-4-semialdehyde:NADP+ oxidoreductase (phosphorylating), EC 1.2.1.11
   Phosphate + NADP + L-Aspartate4-semialdehyde <-> H+ + NADPH + 4-Phospho-L-aspartate  (cytosol)
   Genes: NZ_GG662011_1_65

3. L-Aspartate-4-semialdehyde hydro-lyase (adding pyruvate and cyclizing), EC 4.3.3.7
   Pyruvate + L-Aspartate4-semialdehyde -> H2O + H+ + (2S,4S)-4-Hydroxy-2,3,4,5-tetrahydrodipicolinate  (cytosol)
   Genes: NZ_GG662014_1_407

4. 2,3,4,5-Tetrahydrodipicolinate:NAD+ oxidoreductase, EC 1.17.1.8
   H+ + NADH + (2S,4S)-4-Hydroxy-2,3,4,5-tetrahydrodipicolinate -> H2O + NAD + tetrahydrodipicolinate  (cytosol)
   Genes: NZ_GG662014_1_408

5. 2,3,4,5-Tetrahydrodipicolinate:NADP+ oxidoreductase, EC 1.17.1.8
   H+ + NADPH + (2S,4S)-4-Hydroxy-2,3,4,5-tetrahydrodipicolinate -> H2O + NADP + tetrahydrodipicolinate  (cytosol)
   Genes: NZ_GG662014_1_408

6. LL-2,6-Diaminoheptanedioate 2-epimerase, EC 5.1.1.7
   LL-2,6-Diaminopimelate <-> meso-2,6-Diaminopimelate  (cytosol)
   Genes: NZ_GG662006_1_17

7. meso-2,6-diaminoheptanedioate carboxy-lyase (L-lysine-forming), EC 4.1.1.20
   H+ + meso-2,6-Diaminopimelate -> CO2 + L-Lysine  (cytosol)

8. N-Succinyl-L-2,6-diaminoheptanedioate:2-oxoglutarate amino-transferase, EC 2.6.1.17
   2-Oxoglutarate + N-Succinyl-L-2,6-diaminopimelate <-> L-Glutamate + N-Succinyl-L-2-amino-6-oxopimelate  (cytosol)
   Genes: NZ_GG662007_1_98 or NZ_GG662014_1_513